One subsystem of Path2Models BMID000000140935, a genome-scale metabolic model of Oceanobacillus iheyensis (strain DSM 14371 / JCM 11309 / KCTC 3954 / HTE831): 31 reactions and 54 genes.
The model assigns no subsystems; reactions are grouped by the KEGG pathway of their KEGG reaction, so a group may be only a fragment of its pathway. Arrows are two-way because the pipeline did not curate directions.

1. Ectoine hydro-lyase, EC 4.2.1.108
   H2O + ectoine zwitterion ⇌ N(4)-acetyl-L-2,4-diaminobutyric acid zwitterion  (intracellular)
   Genes: OB0519 or MetaCyc_GI2A_564_MONOMER

2. L-2,4-diaminobutyrate acetyltransferase, EC 2.3.1.178
   H(+) + CoA + N(4)-acetyl-L-2,4-diaminobutyric acid zwitterion ⇌ acetyl-CoA(4-) + L-2,4-diazaniumylbutyrate  (intracellular)

3. L-2,4-diaminobutyrate:2-oxoglutarate 4-aminotransferase, EC 2.6.1.-, 2.6.1.76
   2-oxoglutarate + L-2,4-diazaniumylbutyrate ⇌ L-aspartate 4-semialdehyde + L-glutamate  (intracellular)
   Genes: OB0518 or MetaCyc_GI2A_563_MONOMER

4. L-Aspartate-4-semialdehyde:NADP+ oxidoreductase (phosphorylating), EC 1.2.1.11
   H(+) + 4-phosphonato-L-aspartic acid(2-) + NADPH ⇌ L-aspartate 4-semialdehyde + NADP(+) + phosphate  (intracellular)
   Genes: OB1610 or MetaCyc_GI2A_1688_MONOMER

5. L-Homoserine:NAD+ oxidoreductase, EC 1.1.1.3
   H(+) + NADH(2-) + L-aspartate 4-semialdehyde ⇌ L-homoserine zwitterion + NAD(+)  (intracellular)
   Genes: OB0466

6. ATP:L-homoserine O-phosphotransferase, EC 2.7.1.39
   H(+) + O-phosphonato-L-homoserine(2-) + ADP ⇌ ATP + L-homoserine zwitterion  (intracellular)
   Genes: OB0464 or MetaCyc_GI2A_511_MONOMER

7. L-homoserine:NADP+ oxidoreductase, EC 1.1.1.3
   H(+) + L-aspartate 4-semialdehyde + NADPH ⇌ L-homoserine zwitterion + NADP(+)  (intracellular)
   Genes: OB0466 or MetaCyc_GI2A_513_MONOMER

8. D-Glycerate:NADP+ 2-oxidoreductase, EC 1.1.1.79, 1.1.1.81, 1.1.1.92
   H(+) + 3-hydroxypyruvate + NADPH ⇌ D-glycerate + NADP(+)  (intracellular)
   Genes: OB2357 or MetaCyc_GI2A_2938_MONOMER

9. ATP:(R)-glycerate 3-phosphotransferase, EC 2.7.1.31
   H(+) + 3-phospho-D-glycerate + ADP ⇌ D-glycerate + ATP  (intracellular)
   Genes: OB0282 or OB2786 or MetaCyc_GI2A_325_MONOMER or MetaCyc_GI2A_2875_MONOMER

10. D-Glycerate:NAD+ 2-oxidoreductase, EC 1.1.1.26, 1.1.1.29, 1.1.1.79, 1.1.1.81
   H(+) + NADH(2-) + 3-hydroxypyruvate ⇌ D-glycerate + NAD(+)  (intracellular)
   Genes: OB2357 or MetaCyc_GI2A_2366_MONOMER or MetaCyc_GI2A_2439_MONOMER

11. ATP:(R)-glycerate 2-phosphotransferase, EC 2.7.1.165, 2.7.1.31
   H(+) + 2-phospho-D-glycerate + ADP ⇌ D-glycerate + ATP  (intracellular)
   Genes: MetaCyc_GI2A_325_MONOMER or MetaCyc_GI2A_2875_MONOMER

12. 3-Phospho-D-glycerate:NAD+ 2-oxidoreductase, EC 1.1.1.95
   H(+) + NADH(2-) + 3-phospho-hydroxypyruvate ⇌ 3-phospho-D-glycerate + NAD(+)  (intracellular)
   Genes: OB2626 or MetaCyc_GI2A_2712_MONOMER

13. 2-Phospho-D-glycerate 2,3-phosphomutase, EC 5.4.2.1, 5.4.2.4
   3-phospho-D-glycerate ⇌ 2-phospho-D-glycerate  (intracellular)
   Genes: OB1732 or OB2435 or MetaCyc_GI2A_381_MONOMER or MetaCyc_GI2A_2518_MONOMER

14. dihydrolipoylprotein:NAD+ oxidoreductase, EC 1.8.1.4
   H(+) + NADH(2-) + lipoylprotein ⇌ dihydrolipoylprotein + NAD(+)  (intracellular)
   Genes: OB1415 or OB1867

15. S-aminomethyldihydrolipoylprotein:(6S)-tetrahydrofolate aminomethyltransferase (ammonia-forming), EC 2.1.2.10
   NH4(+) + dihydrolipoylprotein + (6R)-5,10-methylenetetrahydrofolate ⇌ (6S)-5,6,7,8-tetrahydrofolate + S(8)-aminomethyldihydrolipoylprotein  (intracellular)
   Genes: OB1904 or OB2985

16. glycine:lipoylprotein oxidoreductase (decarboxylating and acceptor-aminomethylating), EC 1.4.4.2
   CO(2) + S(8)-aminomethyldihydrolipoylprotein ⇌ glycine + lipoylprotein  (intracellular)
   Genes: OB1902 or OB1903

17. sarcosine:oxygen oxidoreductase (demethylating), EC 1.5.3.1
   H2O + sarcosine + dioxygen ⇌ hydrogen peroxide + glycine + formaldehyde  (intracellular)
   Genes: OB2802 or MetaCyc_GI2A_2891_MONOMER

18. sarcosine:electron-transfer flavoprotein oxidoreductase (demethylating), EC 1.5.8.3
   H2O + Electron-transferring flavoprotein + sarcosine ⇌ a reduced electron-transfer flavoprotein + glycine + formaldehyde  (intracellular)
   Genes: OB2802

19. 5,10-Methylenetetrahydrofolate:glycine hydroxymethyltransferase, EC 2.1.2.1
   (6R)-5,10-methylenetetrahydrofolate + H2O + glycine ⇌ L-serine + (6S)-5,6,7,8-tetrahydrofolate  (intracellular)
   Genes: OB2985 or OB1904 or MetaCyc_GI2A_3075_MONOMER

20. L-serine ammonia-lyase, EC 4.2.1.13, 4.3.1.15, 4.3.1.17, 4.3.1.19
   NH4(+) + pyruvate ⇌ L-serine  (intracellular)
   Genes: OB1518 or OB1519 or OB2616 or MetaCyc_GI2A_1596_MONOMER or MetaCyc_GI2A_1597_MONOMER

21. L-serine hydro-lyase [adding 1-C-(indol-3-yl)glycerol 3-phosphate; L-tryptophan and glyceraldehyde-3-phosphate-forming], EC 4.2.1.20
   H2O + D-glyceraldehyde 3-phosphate + L-tryptophan zwitterion ⇌ L-serine + (1S,2R)-1-C-(indol-3-yl)glycerol 3-phosphate(2-)  (intracellular)
   Genes: OB0521 or OB0522 or MetaCyc_GI2A_566_MONOMER or MetaCyc_GI2A_567_MONOMER

22. L-Serine:glyoxylate aminotransferase, EC 2.6.1.45
   L-serine + glyoxylate ⇌ glycine + 3-hydroxypyruvate  (intracellular)
   Genes: OB2985 or MetaCyc_GI2A_2711_MONOMER

23. Acetyl-CoA:glycine C-acetyltransferase, EC 2.3.1.29, 2.3.1.37
   H(+) + CoA + L-2-amino-3-oxobutanoate ⇌ acetyl-CoA(4-) + glycine  (intracellular)
   Genes: OB3054 or MetaCyc_GI2A_3143_MONOMER

24. O-phospho-L-serine phosphohydrolase, EC 3.1.3.2, 3.1.3.26, 3.1.3.3, 3.1.3.8
   H2O + O-phospho-L-serine ⇌ L-serine + phosphate  (intracellular)

25. L-threonine:NAD+ oxidoreductase, EC 1.1.1.103
   2 H(+) + NADH(2-) + L-2-amino-3-oxobutanoate ⇌ L-threonine zwitterion + NAD(+)  (intracellular)
   Genes: MetaCyc_GI2A_3142_MONOMER

26. L-threonine ammonia-lyase (2-oxobutanoate-forming), EC 4.3.1.19
   NH4(+) + 2-oxobutanoate ⇌ L-threonine zwitterion  (intracellular)
   Genes: OB2616 or MetaCyc_GI2A_2702_MONOMER

27. O-phospho-L-homoserine phosphate-lyase (adding water;L-threonine-forming), EC 4.2.3.1, 4.2.99.2
   O-phosphonato-L-homoserine(2-) + H2O ⇌ L-threonine zwitterion + phosphate  (intracellular)
   Genes: OB0465 or MetaCyc_GI2A_512_MONOMER

28. 3-Phosphoserine:2-oxoglutarate aminotransferase, EC 2.6.1.52
   2-oxoglutarate + O-phospho-L-serine ⇌ 3-phospho-hydroxypyruvate + L-glutamate  (intracellular)

29. ATP:L-aspartate 4-phosphotransferase, EC 2.7.2.4
   ATP + L-aspartate(1-) ⇌ 4-phosphonato-L-aspartic acid(2-) + ADP  (intracellular)
   Genes: OB1611 or OB1871 or MetaCyc_GI2A_1689_MONOMER or MetaCyc_GI2A_1947_MONOMER

30. Trimethylaminoacetate:L-homosysteine S-methyltransferase, EC 2.1.1.5
   homocysteine zwitterion + betaine ⇌ N,N-dimethylglycine zwitterion + L-methionine zwitterion  (intracellular)
   Genes: MetaCyc_GI2A_756_MONOMER

31. aminoacetone:oxygen oxidoreductase(deaminating), EC 1.4.3.21, 1.4.3.4
   NH4(+) + hydrogen peroxide + methylglyoxal ⇌ ammonioacetone + H2O + dioxygen  (intracellular)

Subsystem: Glycine, serine and threonine metabolism